AGORA2 Arcobacter butzleri 7h1h: Vitamin B6 metabolism
Organism: Arcobacter butzleri 7h1h
14 reactions and 15 genes.

- D-Erythrose 4-phosphate + H2O + NAD+ <=> 4-Phospho-D-erythronate + 2 H+ + NADH in the cytosol. Erythrose 4-phosphate dehydrogenase (EC 1.2.1.72), encoded by A7H1H_RS10110 or A7H1H_RS00685. MetaNetX MNXR1822.
- Glyceraldehyde 3-phosphate + L-glutamine + D-ribulose 5-phosphate(2-) => L-glutamate + 3 H2O + H+ + phosphate + Pyridoxal 5-phosphate in the cytosol. Pyridoxine biosynthesis glutamine amidotransferase (EC 2.4.2.-), no gene assigned. MetaNetX MNXR79873.
- L-glutamate + 2-Oxo-3-hydroxy-4-phosphobutanoate <=> 2-Oxoglutarate + O-Phospho-4-hydroxy-L-threonine in the cytosol. O-Phospho-4-hydroxy-L-threonine:2-oxoglutarate aminotransferase (EC 2.6.1.52), encoded by A7H1H_RS00650. MetaNetX MNXR32039.
- H2O + O-Phospho-4-hydroxy-L-threonine => 4-Hydroxy-L-threonine + phosphate in the cytosol. 4-Hydroxy-L-threonine synthase (EC 4.2.3.1), encoded by A7H1H_RS11120 or WP_041644692.1 or A7H1H_RS09825 or WP_020848509.1. MetaNetX MNXR239.
- NAD+ + O-Phospho-4-hydroxy-L-threonine <=> 2-Amino-3-oxo-4-phosphonooxybutyrate + H+ + NADH in the cytosol. NAD-dependent threonine 4-phosphate dehydrogenase (EC 1.1.1.262), encoded by A7H1H_RS03155 or A7H1H_RS03155. MetaNetX MNXR85368.
- 2-Amino-3-oxo-4-phosphonooxybutyrate + H+ => 3-Amino-2-oxopropyl phosphate + CO2 in the cytosol. 4-hydroxythreonine-4-phosphate dehydrogenase (EC 1.1.1.262), encoded by A7H1H_RS03155. MetaNetX MNXR85587.
- 3-Amino-2-oxopropyl phosphate + 1-deoxy-D-xylulose 5-phosphate => 2 H2O + H+ + Pyridoxine 5-phosphate + phosphate in the cytosol. pyridoxine 5-phosphate synthase (EC 2.6.99.2), encoded by WP_004510707.1 or A7H1H_RS03160. MetaNetX MNXR8716.
- O2 + Pyridoxine 5-phosphate => Hydrogen peroxide + Pyridoxal 5-phosphate in the cytosol. Pyridoxine 5-Phosphate Oxidase (EC 1.4.3.5), encoded by WP_020848211.1 or A7H1H_RS07575 or WP_020847810.1. MetaNetX MNXR4138.
- NAD+ + Pyridoxine 5-phosphate => H+ + NADH + Pyridoxal 5-phosphate in the cytosol. pyridoxine 5-phosphate oxidase (anaerboic (EC 1.4.3.5), no gene assigned.
- NAD+ + O-Phospho-4-hydroxy-L-threonine <=> 3-Amino-2-oxopropyl phosphate + CO2 + NADH in the cytosol. 4-(phosphonooxy)threonine:NAD oxidoreductase, encoded by A7H1H_RS03155.
- ATP + Pyridoxamine => ADP + H+ + Pyridoxamine 5-phosphate in the cytosol. Pyridoxamine Kinase (EC 2.7.1.35), encoded by WP_020848490.1 or A7H1H_RS09690. Rhea 25107; KEGG R02493; MetaNetX MNXR103357.
- H2O + O2 + Pyridoxamine 5-phosphate => Hydrogen peroxide + Ammonium + Pyridoxal 5-phosphate in the cytosol. Pyridoxamine 5-Phosphate Oxidase (EC 1.4.3.5), encoded by WP_020848211.1 or A7H1H_RS07575 or WP_020847810.1. MetaNetX MNXR84084.
- ATP + Pyridoxal => ADP + H+ + Pyridoxal 5-phosphate in the cytosol. Pyridoxal Kinase (EC 2.7.1.35), encoded by A7H1H_RS09690 or WP_020848490.1. Rhea 10227; KEGG R00174; MetaNetX MNXR103361.
- ATP + Pyridoxine => ADP + H+ + Pyridoxine 5-phosphate in the cytosol. Pyridoxine Kinase (EC 2.7.1.35), encoded by WP_020848490.1 or A7H1H_RS09690. Rhea 25111; KEGG R01909; MetaNetX MNXR103362.